# Cardiolipin Biosynthesis CL(16:0/18:1(11Z)/18:2(9Z,12Z)/20:1(11Z)) (SMP0081079, PW082095)

Organism: Arabidopsis thaliana
Category: Metabolite Pathway / Metabolic

## Description
Cardiolipin (CL) is an important component of the inner mitochondrial membrane, and it is essential for the optimal function of numerous enzymes that are involved in mitochondrial energy metabolism (Wikipedia). Cardiolipin biosynthesis occurs mainly in the mitochondria. All membrane-localized enzymes are coloured dark green in the image. First, dihydroxyacetone phosphate (or glycerone phosphate) from glycolysis is used by the chloroplastic enzyme glycerol-3-phosphate dehydrogenase [NAD(+)] to synthesize sn-glycerol 3-phosphate. Second, the mitochondrial enzyme glycerol-3-phosphate acyltransferase esterifies an acyl-group to the sn-1 position of sn-glycerol 3-phosphate to form 1-acyl-sn-glycerol 3-phosphate (lysophosphatidic acid or LPA). Third, the enzyme 1-acyl-sn-glycerol-3-phosphate acyltransferase converts LPA into phosphatidic acid (PA or 1,2-diacyl-sn-glycerol 3-phosphate) by esterifying an acyl-group to the sn-2 position of the glycerol backbone. PA is then transferred to the inner mitochondrial membrane to continue cardiolipin synthesis. Fourth, magnesium-dependent phosphatidate cytidylyltransferase catalyzes the conversion of PA into CDP-diacylglycerol. Fifth, CDP-diacylglycerol--glycerol-3-phosphate 3-phosphatidyltransferase synthesizes phosphatidylglycerophosphate (PGP). Sixth, phosphatidylglycerophosphatase and protein-tyrosine phosphatase dephosphorylates PGP to form phosphatidylglycerol (PG). Last, cardiolipin synthase catalyzes the synthesis of cardiolipin by transferring a phosphatidyl group from a second CDP-diacylglycerol to PG. It requires a divalent metal cation cofactor.

## Proteins
Cardiolipin synthase (CMP-forming), mitochondrial (CLS, Q93YW7); Phosphatidate cytidylyltransferase 1 (CDS1, O04928); 1-acyl-sn-glycerol-3-phosphate acyltransferase 3 (LPAT3, Q9SYC8); Putative dual specificity protein phosphatase DSP8 (AT2G35680, Q9ZQP1); glycerol-3-phosphate acyltransferase 1 (GPAT1, Q9SHJ5); CDP-diacylglycerol--glycerol-3-phosphate 3-phosphatidyltransferase 1, chloroplastic (PGP1, O80952); Glycerol-3-phosphate dehydrogenase [NAD(+)] 1, chloroplastic (DHAPRD, Q9SCX9)

## Metabolites
CDP-DG(16:0/18:1(11Z)); CDP-DG(18:2(9Z,12Z)/20:1(11Z)); CL(16:0/18:1(11Z)/18:2(9Z,12Z)/20:1(11Z)); Coenzyme A; Cytidine monophosphate; Cytidine triphosphate; Dihydroxyacetone phosphate; Glycerol 3-phosphate; Hydrogen Ion; LPA(16:0/0:0); NAD; NADH; PA(16:0/18:1(11Z)); PG(16:0/18:1(11Z)); PGP(16:0/18:1(11Z)); Palmityl-CoA; Phosphate; Pyrophosphate; Water; cis-Vaccenoyl-CoA

## Reactions
1. NADH + Dihydroxyacetone phosphate + Hydrogen Ion => NAD + Glycerol 3-phosphate; catalysed by Glycerol-3-phosphate dehydrogenase [NAD(+)], chloroplastic (DHAPRD)
2. Palmityl-CoA + Glycerol 3-phosphate => Coenzyme A + LPA(16:0/0:0); catalysed by glycerol-3-phosphate acyltransferase 1 (GPAT1)
3. LPA(16:0/0:0) + cis-Vaccenoyl-CoA => Coenzyme A + PA(16:0/18:1(11Z)); catalysed by 1-acyl-sn-glycerol-3-phosphate acyltransferase 3 (LPAT3)
4. Transport: PA(16:0/18:1(11Z)) [Mitochondrial Outer Membrane] => PA(16:0/18:1(11Z)) [Mitochondrial Inner Membrane]
5. Cytidine triphosphate + PA(16:0/18:1(11Z)) => CDP-DG(16:0/18:1(11Z)) + Pyrophosphate; catalysed by Phosphatidate cytidylyltransferase 1 (CDS1); EC 2.7.7.41
6. CDP-DG(16:0/18:1(11Z)) + Glycerol 3-phosphate => Cytidine monophosphate + PGP(16:0/18:1(11Z)); catalysed by CDP-diacylglycerol--glycerol-3-phosphate 3-phosphatidyltransferase 1, chloroplastic (PGP1); EC 2.7.8.5
7. Water + PGP(16:0/18:1(11Z)) => PG(16:0/18:1(11Z)) + Phosphate; catalysed by Putative dual specificity protein phosphatase DSP8 (AT2G35680)
8. CDP-DG(18:2(9Z,12Z)/20:1(11Z)) + PG(16:0/18:1(11Z)) => Cytidine monophosphate + CL(16:0/18:1(11Z)/18:2(9Z,12Z)/20:1(11Z)); catalysed by Cardiolipin synthase (CMP-forming), mitochondrial (CLS)

## Linked pathways
Glycolysis via Dihydroxyacetone phosphate

## References
PMID 22409430, PMID 22303259, PMID 9628582, PMID 27862469, PMID 14593172, PMID 12897259, PMID 11130712, PMID 14993207, PMID 9085581, PMID 12068104, PMID 10617197